Cardiolipin Biosynthesis CL(i-12:0/a-13:0/i-19:0/18:2(9Z,11Z))[rac] (SMP0357232)

Organism: Homo sapiens
Category: Metabolite Pathway / Metabolic

Reactions among these elements:
1. Dihydroxyacetone phosphate + NADH => Glycerol 3-phosphate + NAD; enzyme: Glycerol-3-phosphate dehydrogenase [NAD(+)], cytoplasmic (GPD1)
2. Isododecanoyl-CoA + Glycerol 3-phosphate => Coenzyme A + LysoPA(i-12:0/0:0); enzyme: Glycerol-3-phosphate acyltransferase (GPAM)
3. LysoPA(i-12:0/0:0) + Anteisotridecanoyl-CoA => PA(i-12:0/a-13:0) + Coenzyme A; enzyme: 1-Acyl-sn-glycerol-3-phosphate acyltransferase epsilon (AGPAT5)
4. Cytidine triphosphate + PA(i-12:0/a-13:0) => Pyrophosphate + CDP-DG(i-12:0/a-13:0); enzyme: Phosphatidate cytidylyltransferase 2 (CDS2)
5. CDP-DG(i-12:0/a-13:0) + Glycerol 3-phosphate => PGP(i-12:0/a-13:0) + Cytidine monophosphate; enzyme: CDP-diacylglycerol--glycerol-3-phosphate 3-phosphatidyltransferase, mitochondrial (PGS1)

Proteins:
Glycerol-3-phosphate dehydrogenase [NAD(+)], cytoplasmic (GPD1, P21695); 1-Acyl-sn-glycerol-3-phosphate acyltransferase epsilon (AGPAT5, Q9NUQ2); Phosphatidate cytidylyltransferase 2 (CDS2, O95674); CDP-diacylglycerol--glycerol-3-phosphate 3-phosphatidyltransferase, mitochondrial (PGS1, Q32NB8); Phosphatidylglycerophosphatase and protein-tyrosine phosphatase 1 (PTPMT1, Q8WUK0); Cardiolipin synthase (CRLS1, Q9UJA2); Glycerol-3-phosphate acyltransferase

Genes in the diagram:
GPAM

Metabolites:
Anteisotridecanoyl-CoA; CDP-DG(i-12:0/a-13:0); CDP-DG(i-19:0/18:2(9Z,11Z)); Coenzyme A; Cytidine monophosphate; Cytidine triphosphate; Dihydroxyacetone phosphate; Glycerol 3-phosphate; Hydrogen Ion; Isododecanoyl-CoA; LysoPA(i-12:0/0:0); NAD; NADH; PA(i-12:0/a-13:0); PG(16:0/16:0); PGP(i-12:0/a-13:0); Phosphate; Pyrophosphate; Water

Description:
Cardiolipin (CL) is an important component of the inner mitochondrial membrane where it constitutes about 20% of the total lipid composition. It is essential for the optimal function of numerous enzymes that are involved in mitochondrial energy metabolism (Wikipedia). Cardiolipin biosynthesis occurs mainly in the mitochondria, but there also exists an alternative synthesis route for CDP-diacylglycerol that takes place in the endoplasmic reticulum. This second route may supplement this pathway. All membrane-localized enzymes are coloured dark green in the image. First, dihydroxyacetone phosphate (or glycerone phosphate) from glycolysis is used by the cytosolic enzyme glycerol-3-phosphate dehydrogenase [NAD(+)] to synthesize sn-glycerol 3-phosphate. Second, the mitochondrial outer membrane enzyme glycerol-3-phosphate acyltransferase esterifies an acyl-group to the sn-1 position of sn-glycerol 3-phosphate to form 1-acyl-sn-glycerol 3-phosphate (lysophosphatidic acid or LPA). Third, the enzyme 1-acyl-sn-glycerol-3-phosphate acyltransferase converts LPA into phosphatidic acid (PA or 1,2-diacyl-sn-glycerol 3-phosphate) by esterifying an acyl-group to the sn-2 position of the glycerol backbone. PA is then transferred to the inner mitochondrial membrane to continue cardiolipin synthesis. Fourth, magnesium-dependent phosphatidate cytidylyltransferase catalyzes the conversion of PA into CDP-diacylglycerol. Fifth, CDP-diacylglycerol--glycerol-3-phosphate 3-phosphatidyltransferase synthesizes phosphatidylglycerophosphate (PGP). Sixth, phosphatidylglycerophosphatase and protein-tyrosine phosphatase dephosphorylates PGP to form phosphatidylglycerol (PG). Last, cardiolipin synthase catalyzes the synthesis of cardiolipin by transferring a phosphatidyl group from a second CDP-diacylglycerol to PG. It requires a divalent metal cation cofactor.

References:
PMID 16678169, PMID 21173190, PMID 22409430, PMID 16460752, PMID 24549054, PMID 7772607, PMID 14702039, PMID 17974005